One subsystem of AGORA2 Helicobacter pylori Hp H 29, a genome-scale metabolic model of Helicobacter pylori Hp H 29, version 2.01: 15 reactions and 17 genes.
Reactions are grouped by the subsystem they have in other AGORA2 strains.

1. aconitase (half-reaction A, Citrate hydro-lyase), EC 4.2.1.3
   Citrate ⇌ cis-Aconitate + H2O  (cytoplasm)
   Genes: AYS19_RS04130

2. aconitase (half-reaction B, Isocitrate hydro-lyase), EC 4.2.1.3
   cis-Aconitate + H2O ⇌ Isocitrate  (cytoplasm)
   Genes: AYS19_RS04130

3. Isocitrate Dehydrogenase (NADP), EC 1.1.1.42
   Isocitrate + NADP+ → 2-Oxoglutarate + CO2 + NADPH  (cytoplasm)
   Genes: 992042.3.106_7.peg

4. 2-oxoglutarate synthase (rev), EC 1.2.7.3
   CO2 + Reduced ferredoxin + Succinyl-CoA ⇌ 2-Oxoglutarate + CoA + Oxidized ferredoxin + H+  (cytoplasm)
   Genes: 992042.3.664_16.peg or 992042.3.665_14.peg or 992042.3.666_15.peg or 992042.3.667_17.peg

5. Oxaloacetate synthase, reversible, EC 2.3.3.1, 2.3.3.3, 4.1.3.7
   Citrate + CoA + H+ ⇌ Acetyl-CoA + H2O + Oxaloacetate  (cytoplasm)
   Genes: 992042.3.105.peg

6. (S)-Malate:FAD oxidoreductase, EC 1.1.5.4
   FAD + L-malate ⇌ FADH2 + Oxaloacetate  (cytoplasm)
   Genes: WP_000061430.1 or AYS19_RS00840

7. ITP oxaloacetate carboxy lyase adding ITP phosphoenolpyruvate forming, irreversible
   ITP(3-) + Oxaloacetate → CO2 + IDP(3-) + Phosphoenolpyruvate  (cytoplasm)
   Genes: AYS19_RS04440

8. succinate dehyrdogenase, EC 1.3.99.1
   FADH2 + Ubiquinone-8 ⇌ FAD + Ubiquinol-8  (cytoplasm)
   Genes: AYS19_RS01345 and AYS19_RS01340

9. fumarate reductase, EC 1.3.99.1
   Fumarate + Menaquinol 8 → Menaquinone 8 + Succinate  (cytoplasm)
   Genes: 992042.3.281_22.peg or 992042.3.282_25.peg

10. Malate dehydrogenase (menaquinone 8 as acceptor), EC 1.1.5.4
   L-malate + Menaquinone 8 → Menaquinol 8 + Oxaloacetate  (cytoplasm)
   Genes: 992042.3.171_40.peg

11. succinate dehydrogenase, EC 1.3.5.2
   FAD + Succinate ⇌ FADH2 + Fumarate  (cytoplasm)
   Genes: (AYS19_RS01345 and AYS19_RS01340 and unknown gene) or WP_000705945.1

12. fumarate reductase, EC 1.3.99.1
   2-Demethylmenaquinol 8 + Fumarate → 2-Demethylmenaquinone 8 + Succinate  (cytoplasm)
   Genes: 992042.3.281_22.peg or 992042.3.282_25.peg

13. fumarate reductase, EC 1.3.99.1
   Fumarate + Ubiquinol-8 → Ubiquinone-8 + Succinate  (cytoplasm)

14. Fumarase, EC 4.2.1.2
   Fumarate + H2O ⇌ L-malate  (cytoplasm)
   Genes: 992042.3.1437_36.peg

15. Malate dehydrogenase (ubiquinone 8 as acceptor), EC 1.1.5.4
   L-malate + Ubiquinone-8 → Oxaloacetate + Ubiquinol-8  (cytoplasm)
   Genes: 992042.3.171_40.peg

Subsystem: Citric acid cycle